# Metabolic pathways - Thermococcus paralvinellae (part 2 of 3)
KEGG pathway ths01100
Organism: Thermococcus paralvinellae (Prokaryotes > Archaea > Methanobacteriota > Thermococcus)
Genes are placed on KEGG's reference pathway by orthology. The organism may not use every step.

## Shikimate pathway, phosphoenolpyruvate + erythrose-4P => chorismate (module M00022, partly present)
Step 2: 2-Dehydro-3-deoxy-D-arabino-heptonate 7-phosphate <=> 3-Dehydroquinate. 2-Dehydro-3-deoxy-D-arabino-heptonate 7-phosphate <=> 3-Dehydroquinate + Orthophosphate (R03083, EC 4.2.3.4). Catalysed by 3-dehydroquinate synthase: TES1_0484.
Step 3: 3-Dehydroquinate <=> 3-Dehydroshikimate. 3-Dehydroquinate <=> 3-Dehydroshikimate + H2O (R03084, EC 4.2.1.10). Catalysed by 3-dehydroquinate dehydratase I: TES1_0485.
Step 4: 3-Dehydroshikimate <=> Shikimate. Shikimate + NADP+ <=> 3-Dehydroshikimate + NADPH + H+ (R02413, EC 1.1.1.25). Catalysed by shikimate dehydrogenase: TES1_0486.
Step 5: Shikimate <=> Shikimate 3-phosphate. ATP + Shikimate <=> ADP + Shikimate 3-phosphate (R02412, EC 2.7.1.71). Catalysed by shikimate kinase: TES1_0487.
Step 6: Shikimate 3-phosphate <=> 5-O-(1-Carboxyvinyl)-3-phosphoshikimate. Phosphoenolpyruvate + Shikimate 3-phosphate <=> Orthophosphate + 5-O-(1-Carboxyvinyl)-3-phosphoshikimate (R03460, EC 2.5.1.19). Catalysed by 3-phosphoshikimate 1-carboxyvinyltransferase: TES1_0488.
Step 7: 5-O-(1-Carboxyvinyl)-3-phosphoshikimate <=> Chorismate. 5-O-(1-Carboxyvinyl)-3-phosphoshikimate <=> Chorismate + Orthophosphate (R01714, EC 4.2.3.5). Catalysed by chorismate synthase: TES1_0489.

## Cobalamin biosynthesis, cobyrinate a,c-diamide => cobalamin (module M00122, partly present)
Step 1: Cob(II)yrinate a,c diamide <=> Adenosyl cobyrinate a,c diamide. 2 ATP + 2 Cob(II)yrinate a,c diamide + [Reduced NADPH---hemoprotein reductase] <=> 2 Triphosphate + 2 Adenosyl cobyrinate a,c diamide + [Oxidized NADPH---hemoprotein reductase] (R12184, EC 2.5.1.17). Catalysed by cob(I)alamin adenosyltransferase: TES1_0400; cob(I)alamin adenosyltransferase: TES1_1623.
Step 2: Adenosyl cobyrinate a,c diamide <=> Adenosyl cobyrinate hexaamide. Adenosyl cobyrinate a,c diamide + 4 L-Glutamine + 4 ATP + 4 H2O <=> Adenosyl cobyrinate hexaamide + 4 L-Glutamate + 4 Orthophosphate + 4 ADP (R05225, EC 6.3.5.10). Catalysed by adenosylcobyric acid synthase: TES1_0970.
Step 3: Adenosyl cobyrinate hexaamide <=> Adenosyl cobinamide. ATP + Adenosyl cobyrinate hexaamide + (R)-1-Aminopropan-2-ol <=> ADP + Orthophosphate + Adenosyl cobinamide (R07302, EC 6.3.1.10). Catalysed by adenosylcobinamide-phosphate synthase: TES1_0980.
Step 4: Adenosyl cobinamide <=> Adenosyl cobinamide phosphate. Reaction R05221 or R06558. No gene is listed for this step.
* Alternative to steps 3-4: Adenosyl cobyrinate hexaamide <=> Adenosyl cobinamide phosphate. Adenosyl cobyrinate hexaamide + D-1-Aminopropan-2-ol O-phosphate + ATP <=> Adenosyl cobinamide phosphate + ADP + Orthophosphate (R06529, EC 6.3.1.10). Catalysed by adenosylcobinamide-phosphate synthase: TES1_0980.
Step 5: Adenosyl cobinamide phosphate <=> Adenosine-GDP-cobinamide. Adenosyl cobinamide phosphate + GTP <=> Adenosine-GDP-cobinamide + Diphosphate (R05222, EC 2.7.7.62). Catalysed by adenosylcobinamide-phosphate guanylyltransferase: TES1_0972.
Step 6: New starting compound: Dimethylbenzimidazole <=> N1-(5-Phospho-alpha-D-ribosyl)-5,6-dimethylbenzimidazole. Reaction R04148. No gene is listed for this step.
Step 7: N1-(5-Phospho-alpha-D-ribosyl)-5,6-dimethylbenzimidazole <=> alpha-Ribazole. Reaction R04594. No gene is listed for this step.
Step 8: Adenosine-GDP-cobinamide + alpha-Ribazole <=> Cobamide coenzyme. Cobamide coenzyme + GMP <=> Adenosine-GDP-cobinamide + alpha-Ribazole (R05223, EC 2.7.8.26). Catalysed by adenosylcobinamide-GDP ribazoletransferase: TES1_0973.

## Lysine biosynthesis, mediated by LysW, 2-aminoadipate => lysine (module M00031, partly present)
Step 1: L-2-Aminoadipate <=> LysW-gamma-L-alpha-aminoadipate. L-2-Aminoadipate + alpha-Aminoadipate carrier protein LysW + ATP <=> LysW-gamma-L-alpha-aminoadipate + ADP + Orthophosphate (R09775, EC 6.3.2.43). Catalysed by alpha-aminoadipate-LysW ligase/glutamate-LysW ligase: TES1_0507.
Step 2: LysW-gamma-L-alpha-aminoadipate <=> LysW-gamma-L-alpha-aminoadipyl 6-phosphate. LysW-gamma-L-alpha-aminoadipate + ATP <=> LysW-gamma-L-alpha-aminoadipyl 6-phosphate + ADP (R09776, EC 2.7.2.17). Catalysed by [amino group carrier protein]-L-2-aminoadipate/L-glutamate 6-kinase: TES1_0509.
Step 3: LysW-gamma-L-alpha-aminoadipyl 6-phosphate <=> LysW-gamma-L-alpha-aminoadipate 6-semialdehyde. LysW-gamma-L-alpha-aminoadipyl 6-phosphate + NADPH + H+ <=> LysW-gamma-L-alpha-aminoadipate 6-semialdehyde + NADP+ + Orthophosphate (R09777, EC 1.2.1.103). Catalysed by [amino group carrier protein]-6-phospho-L-2-aminoadipate/5-phospho-L-glutamate reductase: TES1_0508.
Step 4: LysW-gamma-L-alpha-aminoadipate 6-semialdehyde <=> LysW-gamma-L-lysine. LysW-gamma-L-alpha-aminoadipate 6-semialdehyde + L-Glutamate <=> LysW-gamma-L-lysine + 2-Oxoglutarate (R09778, EC 2.6.1.118). Catalysed by [amino-group carrier protein]-gamma-(L-lysyl/L-ornithyl)-L-glutamate aminotransferase: TES1_0510.
Step 5: LysW-gamma-L-lysine <=> L-Lysine. LysW-gamma-L-lysine + H2O <=> L-Lysine + alpha-Aminoadipate carrier protein LysW (R09779, EC 3.5.1.130). Catalysed by [amino group carrier protein]-lysine/ornithine hydrolase: TES1_0511.

## Ornithine biosynthesis, mediated by LysW, glutamate => ornithine (module M00763, partly present)
Step 1: L-Glutamate <=> LysW-L-glutamate. L-Glutamate + alpha-Aminoadipate carrier protein LysW + ATP <=> LysW-L-glutamate + ADP + Orthophosphate (R10929, EC 6.3.2.60). Catalysed by alpha-aminoadipate-LysW ligase/glutamate-LysW ligase: TES1_0507.
Step 2: LysW-L-glutamate <=> LysW-L-glutamyl 5-phosphate. LysW-L-glutamate + ATP <=> LysW-L-glutamyl 5-phosphate + ADP (R10930, EC 2.7.2.19). Catalysed by [amino group carrier protein]-L-2-aminoadipate/L-glutamate 6-kinase: TES1_0509.
Step 3: LysW-L-glutamyl 5-phosphate <=> LysW-L-glutamate 5-semialdehyde. LysW-L-glutamyl 5-phosphate + NADPH + H+ <=> LysW-L-glutamate 5-semialdehyde + NADP+ + Orthophosphate (R10931, EC 1.2.1.106). Catalysed by [amino group carrier protein]-6-phospho-L-2-aminoadipate/5-phospho-L-glutamate reductase: TES1_0508.
Step 4: LysW-L-glutamate 5-semialdehyde <=> LysW-L-ornithine. LysW-L-glutamate 5-semialdehyde + L-Glutamate <=> LysW-L-ornithine + 2-Oxoglutarate (R10932, EC 2.6.1.-). Catalysed by [amino-group carrier protein]-gamma-(L-lysyl/L-ornithyl)-L-glutamate aminotransferase: TES1_0510.
Step 5: LysW-L-ornithine <=> L-Ornithine. LysW-L-ornithine + H2O <=> L-Ornithine + alpha-Aminoadipate carrier protein LysW (R10933, EC 3.5.1.132). Catalysed by [amino group carrier protein]-lysine/ornithine hydrolase: TES1_0511.

## Pyrimidine deoxyribonucleotide biosynthesis, UDP => dTTP (module M00938, partly present)
Step 1: UDP <=> dUDP. Reaction R02018 (TES1_0017), as in step 7 of module M00053.
Step 2: dUDP <=> dUTP. Reaction R02331 (TES1_1173), as in step 8 of module M00053.
Step 3: dUTP <=> dUMP. Reaction R02100. No gene is listed for this step.
Step 4: dUMP <=> dTMP. 5,10-Methylenetetrahydrofolate + dUMP + NADPH + H+ <=> Tetrahydrofolate + dTMP + NADP+ (R06613, EC 2.1.1.148). Catalysed by thymidylate synthase (FAD): TES1_0152.
Step 5: dTMP <=> dTDP. ATP + dTMP <=> ADP + dTDP (R02094, EC 2.7.4.9). Catalysed by dTMP kinase: TES1_0293.
Step 6: dTDP <=> dTTP. ATP + dTDP <=> ADP + dTTP (R02093, EC 2.7.4.6). Catalysed by nucleoside-diphosphate kinase: TES1_1173.

## Ornithine-ammonia cycle (module M00978, partly present)
Step 1: Ammonia <=> L-Glutamine. ATP + L-Glutamate + Ammonia <=> ADP + Orthophosphate + L-Glutamine (R00253, EC 6.3.1.2). Catalysed by glutamine synthetase: TES1_1682.
Step 2: L-Glutamine <=> Carbamoyl phosphate. 2 ATP + L-Glutamine + HCO3- + H2O <=> 2 ADP + Orthophosphate + L-Glutamate + Carbamoyl phosphate (R00575, EC 6.3.5.5). Catalysed by carbamoyl-phosphate synthase large subunit: TES1_0501; carbamoyl-phosphate synthase small subunit: TES1_0500.
Step 3: Carbamoyl phosphate <=> L-Citrulline. Reaction R01398 (TES1_0151), as in step 1 of module M00844.
Step 4: L-Citrulline <=> N-(L-Arginino)succinate. Reaction R01954 (TES1_0498), as in step 2 of module M00844.
Step 5: N-(L-Arginino)succinate <=> L-Arginine. Reaction R01086 (TES1_0499), as in step 3 of module M00844.
Step 6: L-Arginine <=> CO2 + Ammonia. Reaction R13308. No gene is listed for this step.

## Guanine ribonucleotide biosynthesis, IMP => GDP,GTP (module M00050, partly present)
Step 1: IMP <=> Xanthosine 5'-phosphate. IMP + NAD+ + H2O <=> Xanthosine 5'-phosphate + NADH + H+ (R01130, EC 1.1.1.205). Catalysed by IMP dehydrogenase: TES1_1991.
Step 2: Xanthosine 5'-phosphate <=> GMP. ATP + Xanthosine 5'-phosphate + Ammonia <=> AMP + Diphosphate + GMP (R01230, EC 6.3.5.2). Catalysed by GMP synthase (glutamine-hydrolysing): TES1_1980, TES1_1981. Alternatively: ATP + Xanthosine 5'-phosphate + L-Glutamine + H2O <=> AMP + Diphosphate + GMP + L-Glutamate (R01231, EC 6.3.5.2). Catalysed by GMP synthase (glutamine-hydrolysing): TES1_1980, TES1_1981.
Step 3: GMP <=> GDP. Reaction R00332. No gene is listed for this step.
Step 4: GDP <=> GTP. ATP + GDP <=> ADP + GTP (R00330, EC 2.7.4.6). Catalysed by nucleoside-diphosphate kinase: TES1_1173.

## Tyrosine biosynthesis, chorismate => HPP => tyrosine (module M00025, partly present)
Step 1: Chorismate <=> Prephenate (R01715, EC 5.4.99.5). Catalysed by chorismate mutase: TES1_0490.
Step 2: Prephenate <=> 3-(4-Hydroxyphenyl)pyruvate. Prephenate + NAD+ <=> 3-(4-Hydroxyphenyl)pyruvate + CO2 + NADH + H+ (R01728, EC 1.3.1.12). Catalysed by prephenate dehydrogenase: TES1_0492.
Step 3: 3-(4-Hydroxyphenyl)pyruvate <=> L-Tyrosine. L-Tyrosine + 2-Oxoglutarate <=> 3-(4-Hydroxyphenyl)pyruvate + L-Glutamate (R00734, EC 2.6.1.1, 2.6.1.9). Catalysed by aspartate aminotransferase: TES1_0491, TES1_1311; histidinol-phosphate aminotransferase: TES1_0513, TES1_0928, TES1_0983.

## Assimilatory sulfate reduction, sulfate => H2S (module M00176, partly present)
Step 1: Sulfate <=> Adenylyl sulfate. ATP + Sulfate <=> Diphosphate + Adenylyl sulfate (R00529, EC 2.7.7.4). Catalysed by sulfate adenylyltransferase: TES1_2007.
Step 2: Adenylyl sulfate <=> 3'-Phosphoadenylyl sulfate. ATP + Adenylyl sulfate <=> ADP + 3'-Phosphoadenylyl sulfate (R00509, EC 2.7.1.25). Catalysed by adenylylsulfate kinase: TES1_2012.
Step 3: 3'-Phosphoadenylyl sulfate <=> Sulfite. Thioredoxin + 3'-Phosphoadenylyl sulfate <=> Thioredoxin disulfide + Sulfite + Adenosine 3',5'-bisphosphate (R02021, EC 1.8.4.8). Catalysed by phosphoadenosine phosphosulfate reductase: TES1_1253.
Step 4: Sulfite <=> Hydrogen sulfide. Reaction R00858 or R00859. No gene is listed for this step.

## Glycine cleavage system (module M00621, partly present)
Step 1: Glycine + Lipoylprotein <=> [Protein]-S8-aminomethyldihydrolipoyllysine + CO2 (R03425, EC 1.4.4.2). Catalysed by glycine cleavage system P protein (glycine dehydrogenase) subunit 1: TES1_0323; glycine cleavage system P protein (glycine dehydrogenase) subunit 2: TES1_0324.
Step 2: [Protein]-S8-aminomethyldihydrolipoyllysine + Tetrahydrofolate <=> Dihydrolipoylprotein + 5,10-Methylenetetrahydrofolate + Ammonia (R04125, EC 2.1.2.10). Catalysed by glycine cleavage system T protein (aminomethyltransferase): TES1_1579.
Step 3: Dihydrolipoylprotein <=> Lipoylprotein. Reaction R03815. No gene is listed for this step.
Step 4: From the substrate of step 2: Glycine + Tetrahydrofolate <=> Ammonia + 5,10-Methylenetetrahydrofolate. Glycine + Tetrahydrofolate + NAD+ <=> 5,10-Methylenetetrahydrofolate + Ammonia + CO2 + NADH + H+ (R01221, EC 1.4.1.27). Catalysed by glycine cleavage system P protein (glycine dehydrogenase) subunit 1: TES1_0323; glycine cleavage system P protein (glycine dehydrogenase) subunit 2: TES1_0324; glycine cleavage system T protein (aminomethyltransferase): TES1_1579; glycine cleavage system H protein: TES1_1522.

## Glycogen biosynthesis, glucose-1P => glycogen/starch (module M00854, partly present)
Step 1: D-Glucose 1-phosphate <=> UDP-glucose. Reaction R00289. No gene is listed for this step.
Step 2: UDP-glucose <=> Amylose. UDP-glucose + Amylose <=> UDP + Amylose (R00292, EC 2.4.1.242). Catalysed by glycogen synthase: TES1_1656.
Step 3: From the substrate of step 1: D-Glucose 1-phosphate <=> ADP-glucose. Reaction R00948. No gene is listed for this step.
Step 4: ADP-glucose <=> Amylose. ADP-glucose + Amylose <=> ADP + Amylose (R02421, EC 2.4.1.242). Catalysed by glycogen synthase: TES1_1656.
Step 5: Amylose <=> Starch (R02110, EC 2.4.1.18). Catalysed by 1,4-alpha-glucan branching enzyme: TES1_0044.

## UDP-GalNAc biosynthesis, Fru-6P => UDP-GalNAc (module M01002, partly present)
Step 1: D-Fructose 6-phosphate <=> D-Glucosamine 6-phosphate. Reaction R00768 (TES1_0700), as in step 1 of module M00909.
Step 2: D-Glucosamine 6-phosphate <=> D-Galactosamine 6-phosphate. Reaction R12220. No gene is listed for this step.
Step 3: D-Galactosamine 6-phosphate <=> alpha-D-Galactosamine 1-phosphate. Reaction R12221. No gene is listed for this step.
Step 4: alpha-D-Galactosamine 1-phosphate <=> N-Acetyl-alpha-D-galactosamine 1-phosphate. Acetyl-CoA + alpha-D-Galactosamine 1-phosphate <=> CoA + N-Acetyl-alpha-D-galactosamine 1-phosphate (R12242, EC 2.3.1.276). Catalysed by UDP-N-acetylglucosamine diphosphorylase / glucose-1-phosphate thymidylyltransferase / UDP-N-acetylgalactosamine diphosphorylase / glucosamine-1-phosphate N-acetyltransferase / galactosamine-1-phosphate N-acetyltransferase: TES1_0783.
Step 5: N-Acetyl-alpha-D-galactosamine 1-phosphate <=> UDP-N-acetyl-D-galactosamine. UTP + N-Acetyl-alpha-D-galactosamine 1-phosphate <=> Diphosphate + UDP-N-acetyl-D-galactosamine (R10183, EC 2.7.7.83). Catalysed by UDP-N-acetylglucosamine diphosphorylase / glucose-1-phosphate thymidylyltransferase / UDP-N-acetylgalactosamine diphosphorylase / glucosamine-1-phosphate N-acetyltransferase / galactosamine-1-phosphate N-acetyltransferase: TES1_0783.

## Propanoyl-CoA metabolism, propanoyl-CoA => succinyl-CoA (module M00741, partly present)
Step 1: Propanoyl-CoA <=> (S)-Methylmalonyl-CoA. Reaction R01859. No gene is listed for this step.
Step 2: (S)-Methylmalonyl-CoA <=> (R)-Methylmalonyl-CoA. (R)-Methylmalonyl-CoA <=> (S)-Methylmalonyl-CoA (R02765, EC 5.1.99.1). Catalysed by methylmalonyl-CoA/ethylmalonyl-CoA epimerase: TES1_1121.
Step 3: (R)-Methylmalonyl-CoA <=> Succinyl-CoA (R00833, EC 5.4.99.2). Catalysed by methylmalonyl-CoA mutase, N-terminal domain: TES1_1320; methylmalonyl-CoA mutase, C-terminal domain: TES1_1123.

## Glycogen degradation, glycogen => glucose-6P (module M00855, partly present)
Step 1: Starch <=> D-Glucose 1-phosphate. Starch + Orthophosphate <=> Amylose + D-Glucose 1-phosphate (R02111, EC 2.4.1.1). Catalysed by glycogen phosphorylase: TES1_0299; 4-alpha-glucanotransferase: TES1_1899.
Step 2: D-Glucose 1-phosphate <=> D-Glucose 6-phosphate (R08639, EC 5.4.2.2). Catalysed by phosphomannomutase / phosphoglucomutase: TES1_0134.

## Further reactions
* Acetoacetyl-[acp] <=> (3R)-3-Hydroxybutanoyl-[acyl-carrier protein]. (3R)-3-Hydroxybutanoyl-[acyl-carrier protein] + NADP+ <=> Acetoacetyl-[acp] + NADPH + H+ (R04533, EC 1.1.1.100). Catalysed by 3-oxoacyl-[acyl-carrier protein] reductase: TES1_0843.
* 3-Oxohexanoyl-[acp] <=> (3R)-3-Hydroxyhexanoyl-[acyl-carrier protein]. (3R)-3-Hydroxyhexanoyl-[acyl-carrier protein] + NADP+ <=> 3-Oxohexanoyl-[acp] + NADPH + H+ (R04953, EC 1.1.1.100). Catalysed by 3-oxoacyl-[acyl-carrier protein] reductase: TES1_0843.
* 3-Oxooctanoyl-[acp] <=> (3R)-3-Hydroxyoctanoyl-[acyl-carrier protein]. (3R)-3-Hydroxyoctanoyl-[acyl-carrier protein] + NADP+ <=> 3-Oxooctanoyl-[acp] + NADPH + H+ (R04536, EC 1.1.1.100). Catalysed by 3-oxoacyl-[acyl-carrier protein] reductase: TES1_0843.
* 3-Oxodecanoyl-[acp] <=> (3R)-3-Hydroxydecanoyl-[acyl-carrier protein]. (3R)-3-Hydroxydecanoyl-[acyl-carrier protein] + NADP+ <=> 3-Oxodecanoyl-[acp] + NADPH (R04534, EC 1.1.1.100). Catalysed by 3-oxoacyl-[acyl-carrier protein] reductase: TES1_0843.
* 3-Oxododecanoyl-[acp] <=> (3R)-3-Hydroxydodecanoyl-[acyl-carrier protein]. (3R)-3-Hydroxydodecanoyl-[acyl-carrier protein] + NADP+ <=> 3-Oxododecanoyl-[acp] + NADPH + H+ (R04964, EC 1.1.1.100). Catalysed by 3-oxoacyl-[acyl-carrier protein] reductase: TES1_0843.
* 3-Oxotetradecanoyl-[acp] <=> (3R)-3-Hydroxytetradecanoyl-[acyl-carrier protein]. (3R)-3-Hydroxytetradecanoyl-[acyl-carrier protein] + NADP+ <=> 3-Oxotetradecanoyl-[acp] + NADPH + H+ (R04566, EC 1.1.1.100). Catalysed by 3-oxoacyl-[acyl-carrier protein] reductase: TES1_0843.
* 3-Oxohexadecanoyl-[acp] <=> (3R)-3-Hydroxypalmitoyl-[acyl-carrier protein]. (3R)-3-Hydroxypalmitoyl-[acyl-carrier protein] + NADP+ <=> 3-Oxohexadecanoyl-[acp] + NADPH + H+ (R04543, EC 1.1.1.100). Catalysed by 3-oxoacyl-[acyl-carrier protein] reductase: TES1_0843.
* 3-Oxohexanoyl-CoA <=> Butanoyl-CoA + Acetyl-CoA. Acetyl-CoA + Butanoyl-CoA <=> CoA + 3-Oxohexanoyl-CoA (R01177, EC 2.3.1.9). Catalysed by acetyl-CoA C-acetyltransferase: TES1_1334.
* Fumarate <=> (S)-Malate. (S)-Malate <=> Fumarate + H2O (R01082, EC 4.2.1.2). Catalysed by fumarate hydratase subunit alpha: TES1_1570; fumarate hydratase subunit beta: TES1_1574.
* Dolichyl phosphate <=> N-Acetyl-D-glucosaminyldiphosphodolichol. UDP-N-acetyl-alpha-D-glucosamine + Dolichyl phosphate <=> UMP + N-Acetyl-D-glucosaminyldiphosphodolichol (R05969, EC 2.7.8.15). Catalysed by UDP-N-acetylglucosamine--dolichyl-phosphate N-acetylglucosaminephosphotransferase: TES1_1038.
* Acetyl-CoA <=> Pyruvate. 2 Reduced ferredoxin + Acetyl-CoA + CO2 + 2 H+ <=> 2 Oxidized ferredoxin + Pyruvate + CoA (R01196, EC 1.2.7.1, 1.2.7.11). Catalysed by pyruvate ferredoxin oxidoreductase alpha subunit: TES1_1550; pyruvate ferredoxin oxidoreductase beta subunit: TES1_1549; pyruvate ferredoxin oxidoreductase delta subunit: TES1_1551; 2-oxoglutarate/2-oxoacid ferredoxin oxidoreductase subunit alpha: TES1_0420, TES1_0658, TES1_0661; 2-oxoglutarate/2-oxoacid ferredoxin oxidoreductase subunit beta: TES1_0421, TES1_0657, TES1_0660; 2-oxoisovalerate/pyruvate ferredoxin oxidoreductase gamma subunit: TES1_1555.
* Pyruvate <=> Phosphoenolpyruvate. ATP + Pyruvate + H2O <=> AMP + Phosphoenolpyruvate + Orthophosphate (R00199, EC 2.7.9.2). Catalysed by pyruvate, water dikinase: TES1_0064.
* Phosphoenolpyruvate <=> Oxaloacetate. Orthophosphate + Oxaloacetate <=> H2O + Phosphoenolpyruvate + CO2 (R00345, EC 4.1.1.31). Catalysed by phosphoenolpyruvate carboxylase: TES1_1749.
* Pyruvate <=> Oxaloacetate. ATP + Pyruvate + HCO3- <=> ADP + Orthophosphate + Oxaloacetate (R00344, EC 6.4.1.1). Catalysed by pyruvate carboxylase subunit B: TES1_0364.
* Succinyl-CoA <=> 2-Oxoglutarate. 2 Reduced ferredoxin + Succinyl-CoA + CO2 + 2 H+ <=> 2 Oxidized ferredoxin + 2-Oxoglutarate + CoA (R01197, EC 1.2.7.11, 1.2.7.3). Catalysed by 2-oxoglutarate/2-oxoacid ferredoxin oxidoreductase subunit alpha: TES1_0420, TES1_0658, TES1_0661; 2-oxoglutarate/2-oxoacid ferredoxin oxidoreductase subunit beta: TES1_0421, TES1_0657, TES1_0660; 2-oxoglutarate ferredoxin oxidoreductase subunit delta: TES1_0662; 2-oxoglutarate ferredoxin oxidoreductase subunit gamma: TES1_0656, TES1_0659.
* (2S)-Ethylmalonyl-CoA <=> (2R)-Ethylmalonyl-CoA (R09979, EC 5.1.99.1). Catalysed by methylmalonyl-CoA/ethylmalonyl-CoA epimerase: TES1_1121.
* 2-Oxoglutarate <=> L-Glutamate. L-Glutamate + NADP+ + H2O <=> 2-Oxoglutarate + Ammonia + NADPH + H+ (R00248, EC 1.4.1.13, 1.4.1.3). Catalysed by glutamate dehydrogenase (NAD(P)+): TES1_0048; glutamate synthase (NADPH) small chain: TES1_0951, TES1_0985, TES1_1520.
* 7,8-Dihydroneopterin 3'-triphosphate <=> 7,8-Dihydroneopterin. 7,8-Dihydroneopterin 3'-triphosphate + 3 H2O <=> 7,8-Dihydroneopterin + 3 Orthophosphate (R04620, EC 3.1.3.1). Catalysed by alkaline phosphatase: TES1_1998.
* 6-(Hydroxymethyl)-7,8-dihydropterin <=> 6-Hydroxymethyl-7,8-dihydropterin diphosphate. ATP + 6-(Hydroxymethyl)-7,8-dihydropterin <=> AMP + 6-Hydroxymethyl-7,8-dihydropterin diphosphate (R03503, EC 2.7.6.3). Catalysed by 2-amino-4-hydroxy-6-hydroxymethyldihydropteridine diphosphokinase: TES1_1297.
* 6-(Hydroxymethyl)-7,8-dihydropterin <=> Dihydropteroate. 6-(Hydroxymethyl)-7,8-dihydropterin + 4-Aminobenzoate <=> Dihydropteroate + H2O (R03066, EC 2.5.1.15). Catalysed by dihydropteroate synthase: TES1_0524.
* 6-Hydroxymethyl-7,8-dihydropterin diphosphate <=> Dihydropteroate. 6-Hydroxymethyl-7,8-dihydropterin diphosphate + 4-Aminobenzoate <=> Diphosphate + Dihydropteroate (R03067, EC 2.5.1.15). Catalysed by dihydropteroate synthase: TES1_0524.
* 5'-Methylthioadenosine <=> S-Methyl-5-thio-D-ribose 1-phosphate. 5'-Methylthioadenosine + Orthophosphate <=> Adenine + S-Methyl-5-thio-D-ribose 1-phosphate (R01402, EC 2.4.2.28). Catalysed by 5'-methylthioadenosine phosphorylase: TES1_1838.
* S-Methyl-5-thio-D-ribose 1-phosphate <=> S-Methyl-5-thio-D-ribulose 1-phosphate (R04420, EC 5.3.1.23). Catalysed by methylthioribose-1-phosphate isomerase: TES1_0640.
* 2-Methyl-6-phytylquinol <=> 2,3-Dimethyl-5-phytylquinol. 2-Methyl-6-phytylquinol + S-Adenosyl-L-methionine <=> 2,3-Dimethyl-5-phytylquinol + S-Adenosyl-L-homocysteine (R07501, EC 2.1.1.295). Catalysed by MPBQ/MSBQ methyltransferase: TES1_1284.
* 6-Geranylgeranyl-2-methylbenzene-1,4-diol <=> 6-Geranylgeranyl-2,3-dimethylbenzene-1,4-diol. S-Adenosyl-L-methionine + 6-Geranylgeranyl-2-methylbenzene-1,4-diol <=> S-Adenosyl-L-homocysteine + 6-Geranylgeranyl-2,3-dimethylbenzene-1,4-diol (R10710, EC 2.1.1.295). Catalysed by MPBQ/MSBQ methyltransferase: TES1_1284.
* 1-(5-Phospho-D-ribosyl)-5-amino-4-imidazolecarboxylate <=> 1-(5'-Phosphoribosyl)-5-amino-4-(N-succinocarboxamide)-imidazole. ATP + 1-(5-Phospho-D-ribosyl)-5-amino-4-imidazolecarboxylate + L-Aspartate <=> ADP + Orthophosphate + 1-(5'-Phosphoribosyl)-5-amino-4-(N-succinocarboxamide)-imidazole (R04591, EC 6.3.2.6). Catalysed by phosphoribosylaminoimidazole-succinocarboxamide synthase: TES1_1984.
* 1-(5'-Phosphoribosyl)-5-amino-4-(N-succinocarboxamide)-imidazole <=> 1-(5'-Phosphoribosyl)-5-amino-4-imidazolecarboxamide. 1-(5'-Phosphoribosyl)-5-amino-4-(N-succinocarboxamide)-imidazole <=> Fumarate + 1-(5'-Phosphoribosyl)-5-amino-4-imidazolecarboxamide (R04559, EC 4.3.2.2). Catalysed by adenylosuccinate lyase: TES1_1077.
* 1-(5'-Phosphoribosyl)-5-formamido-4-imidazolecarboxamide <=> IMP. IMP + H2O <=> 1-(5'-Phosphoribosyl)-5-formamido-4-imidazolecarboxamide (R01127, EC 3.5.4.10). Catalysed by IMP cyclohydrolase: TES1_1986.
* L-2-Aminoadipate <=> 2-Oxoadipate. L-2-Aminoadipate + 2-Oxoglutarate <=> 2-Oxoadipate + L-Glutamate (R01939, EC 2.6.1.39). Catalysed by 2-aminoadipate transaminase: TES1_0495, TES1_1177, TES1_1327.
* Hydrogenobyrinate a,c diamide <=> Cob(II)yrinate a,c diamide. Hydrogenobyrinate a,c diamide + Cobalt ion + ATP + H2O <=> Cob(II)yrinate a,c diamide + Orthophosphate + ADP + H+ (R05227, EC 6.6.1.2). Catalysed by cobaltochelatase CobN: TES1_0116.
* Glycine <=> L-Serine. 5,10-Methylenetetrahydrofolate + Glycine + H2O <=> Tetrahydrofolate + L-Serine (R00945, EC 2.1.2.1). Catalysed by glycine hydroxymethyltransferase: TES1_0408.
* Hydroxypyruvate <=> D-Glycerate. D-Glycerate + NAD+ <=> Hydroxypyruvate + NADH + H+ (R01388, EC 1.1.1.26). Catalysed by glyoxylate reductase: TES1_0826, TES1_1178.
* D-Glycerate <=> 2-Phospho-D-glycerate. D-Glycerate + ATP <=> 2-Phospho-D-glycerate + ADP (R08572, EC 2.7.1.165). Catalysed by glycerate 2-kinase: TES1_0692.
* alpha-D-Glucose 6-phosphate <=> beta-D-Glucose 6-phosphate (R02739, EC 5.3.1.9). Catalysed by glucose-6-phosphate isomerase, archaeal: TES1_0129.
* L-Glutamate <=> L-Glutamyl-tRNA(Glu). tRNA(Glu) + L-Glutamate + ATP <=> L-Glutamyl-tRNA(Glu) + Diphosphate + AMP (R05578, EC 6.1.1.17). Catalysed by glutamyl-tRNA synthetase: TES1_0301.
* 2-Phosphoglycolate <=> Glycolate. 2-Phosphoglycolate + H2O <=> Glycolate + Orthophosphate (R01334, EC 3.1.3.18). Catalysed by phosphoglycolate phosphatase: TES1_0767; phosphoglycolate phosphatase: TES1_0014.
* Glyoxylate + L-Glutamate <=> 2-Oxoglutarate + Glycine. Glycine + 2-Oxoglutarate <=> Glyoxylate + L-Glutamate (R00372, EC 2.6.1.-). Catalysed by 2-aminoadipate transaminase: TES1_0495, TES1_1177, TES1_1327; glyoxylate aminotransferase: TES1_0354.
* Glyoxylate <=> Glycine. L-Alanine + Glyoxylate <=> Pyruvate + Glycine (R00369, EC 2.6.1.-). Catalysed by 2-aminoadipate transaminase: TES1_0495, TES1_1177, TES1_1327; glyoxylate aminotransferase: TES1_0354.
* 3-Ketoglutaryl-[acp] methyl ester <=> 3-Hydroxyglutaryl-[acp] methyl ester. 3-Ketoglutaryl-[acp] methyl ester + NADPH + H+ <=> 3-Hydroxyglutaryl-[acp] methyl ester + NADP+ (R10116, EC 1.1.1.100). Catalysed by 3-oxoacyl-[acyl-carrier protein] reductase: TES1_0843.
* 3-Ketopimeloyl-[acp] methyl ester <=> 3-Hydroxypimeloyl-[acp] methyl ester. 3-Ketopimeloyl-[acp] methyl ester + NADPH + H+ <=> 3-Hydroxypimeloyl-[acp] methyl ester + NADP+ (R10120, EC 1.1.1.100). Catalysed by 3-oxoacyl-[acyl-carrier protein] reductase: TES1_0843.
* Adenylyl-[sulfur-carrier protein] <=> Thiocarboxy-[sulfur-carrier protein]. [Enzyme]-S-sulfanylcysteine + Adenylyl-[sulfur-carrier protein] + Reduced acceptor <=> AMP + Thiocarboxy-[sulfur-carrier protein] + [Enzyme]-cysteine + Acceptor (R07461, EC 2.8.1.4). Catalysed by tRNA uracil 4-sulfurtransferase: TES1_1222, TES1_1223, TES1_1409.
* 4-Hydroxy-3-polyprenylbenzoate <=> 2-Polyprenylphenol. 2-Polyprenylphenol + CO2 <=> 4-Hydroxy-3-polyprenylbenzoate (R04985, EC 4.1.1.98). Catalysed by flavin prenyltransferase: TES1_0390.
* L-Aspartate 4-semialdehyde <=> (2S,4S)-4-Hydroxy-2,3,4,5-tetrahydrodipicolinate. L-Aspartate 4-semialdehyde + Pyruvate <=> (2S,4S)-4-Hydroxy-2,3,4,5-tetrahydrodipicolinate + H2O (R10147, EC 4.3.3.7). Catalysed by 4-hydroxy-tetrahydrodipicolinate synthase: TES1_0622, TES1_0889.
* N-Succinyl-LL-2,6-diaminoheptanedioate <=> LL-2,6-Diaminoheptanedioate. N-Succinyl-LL-2,6-diaminoheptanedioate + H2O <=> Succinate + LL-2,6-Diaminoheptanedioate (R02734, EC 3.5.1.18). Catalysed by succinyl-diaminopimelate desuccinylase: TES1_0999, TES1_1569, TES1_1613, TES1_1667.
* Nicotinate D-ribonucleotide <=> Deamino-NAD+. ATP + Nicotinate D-ribonucleotide <=> Diphosphate + Deamino-NAD+ (R03005, EC 2.7.7.1). Catalysed by nicotinamide-nucleotide adenylyltransferase: TES1_1270.
* Deamino-NAD+ <=> NAD+. ATP + Deamino-NAD+ + Ammonia <=> AMP + Diphosphate + NAD+ (R00189, EC 6.3.1.5). Catalysed by NAD+ synthase: TES1_0120, TES1_1684.
* Oxaloacetate <=> L-Aspartate. L-Aspartate + 2-Oxoglutarate <=> Oxaloacetate + L-Glutamate (R00355, EC 2.6.1.1). Catalysed by aspartate aminotransferase: TES1_0491, TES1_1311.
* Pyruvate <=> L-Alanine. L-Alanine + 2-Oxoglutarate <=> Pyruvate + L-Glutamate (R00258, EC 2.6.1.2). Catalysed by alanine-synthesizing transaminase: TES1_0354.
* Coenzyme M 7-mercaptoheptanoylthreonine-phosphate heterodisulfide <=> Coenzyme B + Coenzyme M. Coenzyme B + Coenzyme M + 2 Reduced ferredoxin + 2 CO2 + 2 H+ <=> Coenzyme M 7-mercaptoheptanoylthreonine-phosphate heterodisulfide + 2 Oxidized ferredoxin + 2 Formate (R11944, EC 1.8.98.6). Catalysed by formate dehydrogenase (coenzyme F420) alpha subunit: TES1_1496.
* N-Acetyl-L-citrulline <=> L-Citrulline. N-Acetyl-L-citrulline + H2O <=> Acetate + L-Citrulline (R09107, EC 3.5.1.16). Catalysed by acetylornithine deacetylase: TES1_0634.
* Indoleglycerol phosphate <=> Indole. Indoleglycerol phosphate <=> Indole + D-Glyceraldehyde 3-phosphate (R02340, EC 4.2.1.20). Catalysed by tryptophan synthase beta chain: TES1_0252.
* 7,8-Dihydroneopterin 3'-triphosphate <=> 6-Carboxy-5,6,7,8-tetrahydropterin. 7,8-Dihydroneopterin 3'-triphosphate + H2O <=> 6-Carboxy-5,6,7,8-tetrahydropterin + Acetaldehyde + Triphosphate (R09959, EC 4.1.2.50). Catalysed by 6-pyruvoyltetrahydropterin/6-carboxytetrahydropterin synthase: TES1_1085.
* 6-Carboxy-5,6,7,8-tetrahydropterin <=> 7-Carboxy-7-carbaguanine. 6-Carboxy-5,6,7,8-tetrahydropterin <=> 7-Carboxy-7-carbaguanine + Ammonia (R10002, EC 4.3.99.3). Catalysed by 7-carboxy-7-deazaguanine synthase: TES1_0619.
* 7-Carboxy-7-carbaguanine <=> 7-Cyano-7-carbaguanine. 2 ATP + Ammonia + 7-Carboxy-7-carbaguanine <=> 2 AMP + 2 Diphosphate + 7-Cyano-7-carbaguanine (R09978, EC 6.3.4.20). Catalysed by 7-cyano-7-deazaguanine synthase: TES1_1528.
* CO2 <=> CO. CO + H2O + 2 Oxidized ferredoxin <=> CO2 + 2 Reduced ferredoxin + 2 H+ (R07157, EC 1.2.7.4). Catalysed by anaerobic carbon-monoxide dehydrogenase iron sulfur subunit: TES1_0033, TES1_1212; anaerobic carbon-monoxide dehydrogenase catalytic subunit: TES1_1211.
* IMP <=> Inosine. IMP + H2O <=> Inosine + Orthophosphate (R01126, EC 3.1.3.5). Catalysed by 5'/3'-nucleotidase: TES1_0665.
* AMP <=> Adenosine. AMP + H2O <=> Adenosine + Orthophosphate (R00183, EC 3.1.3.5). Catalysed by 5'/3'-nucleotidase: TES1_0665.
* Thiamin monophosphate <=> Thiamine. Thiamin monophosphate + H2O <=> Thiamine + Orthophosphate (R02135, EC 3.1.3.1). Catalysed by alkaline phosphatase: TES1_1998.
* Maleic acid <=> Fumarate (R01087, EC 5.2.1.1). Catalysed by maleate isomerase: TES1_1219.
* L-Cystathionine <=> L-Cysteine. L-Cystathionine + H2O <=> L-Cysteine + Ammonia + 2-Oxobutanoate (R01001, EC 4.4.1.1). Catalysed by cystathionine gamma-lyase: TES1_1396.
* 7,8-Dihydroneopterin 3'-triphosphate <=> 6-Pyruvoyltetrahydropterin. 7,8-Dihydroneopterin 3'-triphosphate <=> 6-Pyruvoyltetrahydropterin + Triphosphate (R04286, EC 4.2.3.12). Catalysed by 6-pyruvoyltetrahydropterin/6-carboxytetrahydropterin synthase: TES1_1085.
* L-Tyrosine <=> Tyramine. L-Tyrosine <=> Tyramine + CO2 (R00736, EC 4.1.1.25). Catalysed by tyrosine decarboxylase / aspartate 1-decarboxylase: TES1_1892.
* Indoleglycerol phosphate <=> L-Tryptophan. L-Serine + Indoleglycerol phosphate <=> L-Tryptophan + D-Glyceraldehyde 3-phosphate + H2O (R02722, EC 4.2.1.20). Catalysed by tryptophan synthase beta chain: TES1_0252.
* N-Acetylornithine <=> L-Ornithine. N-Acetylornithine + H2O <=> Acetate + L-Ornithine (R00669, EC 3.5.1.16). Catalysed by acetylornithine deacetylase: TES1_0634.
* D-Glyceraldehyde <=> D-Glycerate. D-Glyceraldehyde + H2O + Oxidized ferredoxin <=> D-Glycerate + H+ + Reduced ferredoxin (R08571, EC 1.2.7.5). Catalysed by aldehyde:ferredoxin oxidoreductase: TES1_0032, TES1_0723, TES1_1351.
* L-Aspartate <=> beta-Alanine. L-Aspartate <=> beta-Alanine + CO2 (R00489, EC 4.1.1.11). Catalysed by tyrosine decarboxylase / aspartate 1-decarboxylase: TES1_1892.
* Dephospho-CoA <=> CoA. ATP + Dephospho-CoA <=> ADP + CoA (R00130, EC 2.7.1.24). Catalysed by dephospho-CoA kinase: TES1_1426.
* Ascorbate <=> L-Ascorbate 6-phosphate. Protein N(pi)-phospho-L-histidine + Ascorbate <=> Protein histidine + L-Ascorbate 6-phosphate (R07671, EC 2.7.1.194). Catalysed by ascorbate PTS system EIIB component: TES1_0693; ascorbate PTS system EIIC component: TES1_0694.
* L-Xylulose 5-phosphate <=> L-Ribulose 5-phosphate. L-Ribulose 5-phosphate <=> L-Xylulose 5-phosphate (R03244, EC 5.1.3.22). Catalysed by L-ribulose-5-phosphate 3-epimerase: TES1_0536.
* D-Glucose 1-phosphate <=> dTDP-glucose. dTTP + D-Glucose 1-phosphate <=> Diphosphate + dTDP-glucose (R02328, EC 2.7.7.24). Catalysed by glucose-1-phosphate thymidylyltransferase: TES1_2020, TES1_2026; UDP-N-acetylglucosamine diphosphorylase / glucose-1-phosphate thymidylyltransferase / UDP-N-acetylgalactosamine diphosphorylase / glucosamine-1-phosphate N-acetyltransferase / galactosamine-1-phosphate N-acetyltransferase: TES1_0783.
* UDP-2-acetamido-3-amino-2,3-dideoxy-alpha-D-glucuronate <=> UDP-2,3-diacetamido-2,3-dideoxy-alpha-D-glucuronate. Acetyl-CoA + UDP-2-acetamido-3-amino-2,3-dideoxy-alpha-D-glucuronate <=> CoA + UDP-2,3-diacetamido-2,3-dideoxy-alpha-D-glucuronate (R10100, EC 2.3.1.201). Catalysed by UDP-2-acetamido-3-amino-2,3-dideoxy-glucuronate N-acetyltransferase: TES1_1884, TES1_2040.
* UDP-2,3-diacetamido-2,3-dideoxy-alpha-D-glucuronate <=> UDP-2,3-diacetamido-2,3-dideoxy-alpha-D-mannuronate (R09600, EC 5.1.3.23). Catalysed by UDP-GlcNAc3NAcA epimerase: TES1_1887.
* 1D-myo-Inositol 3-phosphate <=> myo-Inositol. 1D-myo-Inositol 3-phosphate + H2O <=> myo-Inositol + Orthophosphate (R01187, EC 3.1.3.25). Catalysed by myo-inositol-1(or 4)-monophosphatase: TES1_1116.
* (S)-1-Pyrroline-5-carboxylate <=> L-Proline. L-Proline + NADP+ <=> (S)-1-Pyrroline-5-carboxylate + NADPH + H+ (R01251, EC 1.5.1.2). Catalysed by pyrroline-5-carboxylate reductase: TES1_0475.
* (R)-2-Methylmalate <=> 2-Methylmaleate. (R)-2-Methylmalate <=> 2-Methylmaleate + H2O (R03896, EC 4.2.1.35). Catalysed by 3-isopropylmalate/(R)-2-methylmalate dehydratase large subunit: TES1_0503; 3-isopropylmalate/(R)-2-methylmalate dehydratase small subunit: TES1_0504.
* 2-Methylmaleate <=> D-erythro-3-Methylmalate. 2-Methylmaleate + H2O <=> D-erythro-3-Methylmalate (R03898, EC 4.2.1.35). Catalysed by 3-isopropylmalate/(R)-2-methylmalate dehydratase large subunit: TES1_0503; 3-isopropylmalate/(R)-2-methylmalate dehydratase small subunit: TES1_0504.
* UDP-alpha-D-galactose <=> UDP-glucose. UDP-glucose <=> UDP-alpha-D-galactose (R00291, EC 5.1.3.2). Catalysed by UDP-glucose 4-epimerase: TES1_1145, TES1_1681.
* (S)-1-Pyrroline-5-carboxylate <=> L-Proline. L-Proline + NAD+ <=> (S)-1-Pyrroline-5-carboxylate + NADH + H+ (R01248, EC 1.5.1.2). Catalysed by pyrroline-5-carboxylate reductase: TES1_0475.
* GMP <=> Guanosine. GMP + H2O <=> Guanosine + Orthophosphate (R01227, EC 3.1.3.5). Catalysed by 5'/3'-nucleotidase: TES1_0665.
* Phenylpyruvate <=> L-Phenylalanine. L-Phenylalanine + 2-Oxoglutarate <=> Phenylpyruvate + L-Glutamate (R00694, EC 2.6.1.1, 2.6.1.9). Catalysed by aspartate aminotransferase: TES1_0491, TES1_1311; histidinol-phosphate aminotransferase: TES1_0513, TES1_0928, TES1_0983.
* 4-Aminobutanoate <=> Succinate semialdehyde. 4-Aminobutanoate + 2-Oxoglutarate <=> Succinate semialdehyde + L-Glutamate (R01648, EC 2.6.1.19). Catalysed by 4-aminobutyrate aminotransferase: TES1_1307, TES1_1534, TES1_1719.
* alpha-D-Glucose 6-phosphate <=> D-Glucose 1-phosphate. D-Glucose 1-phosphate <=> alpha-D-Glucose 6-phosphate (R00959, EC 5.4.2.2). Catalysed by phosphomannomutase / phosphoglucomutase: TES1_0134.
* alpha-Isopropylmalate <=> 2-Isopropylmaleate + H2O (R03968, EC 4.2.1.33). Catalysed by 3-isopropylmalate/(R)-2-methylmalate dehydratase large subunit: TES1_0503; 3-isopropylmalate/(R)-2-methylmalate dehydratase small subunit: TES1_0504.
* (2R,3S)-3-Isopropylmalate <=> 2-Isopropylmaleate + H2O (R04001, EC 4.2.1.33). Catalysed by 3-isopropylmalate/(R)-2-methylmalate dehydratase large subunit: TES1_0503; 3-isopropylmalate/(R)-2-methylmalate dehydratase small subunit: TES1_0504.
* 2-Methyl-6-solanyl-1,4-benzoquinol <=> Plastoquinol-9. S-Adenosyl-L-methionine + 2-Methyl-6-solanyl-1,4-benzoquinol <=> S-Adenosyl-L-homocysteine + Plastoquinol-9 (R10709, EC 2.1.1.295). Catalysed by MPBQ/MSBQ methyltransferase: TES1_1284.
